A KEGG organism pathway
Organism: Klebsiella variicola DX120E (Prokaryotes > Bacteria > Enterobacteria > Klebsiella)
Genes are placed on KEGG's reference pathway by orthology. The organism may not use every step.

[Reaction sequence 1]
1. Catechol => cis,cis-Muconate. Catechol + Oxygen <=> cis,cis-Muconate (R00817, EC 1.13.11.1). Catalysed by catechol 1,2-dioxygenase: KR75_22165.
2. cis,cis-Muconate <=> (S)-5-Oxo-2,5-dihydrofuran-2-acetate (R06989, EC 5.5.1.1). Catalysed by muconate cycloisomerase: KR75_22175.
3. (S)-5-Oxo-2,5-dihydrofuran-2-acetate <=> 2-Oxo-2,3-dihydrofuran-5-acetate (R06990, EC 5.3.3.4). Catalysed by muconolactone D-isomerase: KR75_22170.
4. 2-Oxo-2,3-dihydrofuran-5-acetate => 3-Oxoadipate. 2-Oxo-2,3-dihydrofuran-5-acetate + H2O <=> 3-Oxoadipate (R02991, EC 3.1.1.24). Catalysed by 3-oxoadipate enol-lactonase: KR75_20090.

[Further reactions]
2-Hydroxy-2,4-pentadienoate => 4-Hydroxy-2-oxopentanoate. 2-Hydroxy-2,4-pentadienoate + H2O <=> 4-Hydroxy-2-oxopentanoate (R02601, EC 4.2.1.80). Catalysed by 2-keto-4-pentenoate hydratase: KR75_23570.
4-Hydroxy-2-oxopentanoate => Acetaldehyde + Pyruvate. Acetaldehyde + Pyruvate <=> 4-Hydroxy-2-oxopentanoate (R00750, EC 4.1.3.39). Catalysed by 4-hydroxy 2-oxovalerate aldolase: KR75_23560.
Acetaldehyde <=> Acetyl-CoA. Acetaldehyde + CoA + NAD+ <=> Acetyl-CoA + NADH + H+ (R00228, EC 1.2.1.10). Catalysed by acetaldehyde dehydrogenase: KR75_23565.
2-Hydroxymuconate <=> gamma-Oxalocrotonate (R03966, EC 5.3.2.6). Catalysed by 4-oxalocrotonate tautomerase: KR75_23095, KR75_22250.
3-Oxoadipate => 3-Oxoadipyl-CoA. Succinyl-CoA + 3-Oxoadipate <=> Succinate + 3-Oxoadipyl-CoA (R02990, EC 2.8.3.6). Catalysed by 3-oxoadipate CoA-transferase, alpha subunit: KR75_20070; 3-oxoadipate CoA-transferase, beta subunit: KR75_20075.
3-Oxoadipyl-CoA => Succinyl-CoA + Acetyl-CoA. Succinyl-CoA + Acetyl-CoA <=> CoA + 3-Oxoadipyl-CoA (R00829, EC 2.3.1.16, 2.3.1.174). Catalysed by acetyl-CoA acyltransferase: fadA (KR75_09230), fadI (KR75_01165); 3-oxoadipyl-CoA thiolase: KR75_20080.
3,4-Dihydroxybenzoate => 3-Carboxy-cis,cis-muconate. 3,4-Dihydroxybenzoate + Oxygen <=> 3-Carboxy-cis,cis-muconate (R01631, EC 1.13.11.3). Catalysed by protocatechuate 3,4-dioxygenase, alpha subunit: KR75_22560; protocatechuate 3,4-dioxygenase, beta subunit: KR75_22555.
3-Carboxy-cis,cis-muconate => 2-Carboxy-2,5-dihydro-5-oxofuran-2-acetate. 2-Carboxy-2,5-dihydro-5-oxofuran-2-acetate <=> 3-Carboxy-cis,cis-muconate (R03307, EC 5.5.1.2). Catalysed by 3-carboxy-cis,cis-muconate cycloisomerase: KR75_20085.
2-Carboxy-2,5-dihydro-5-oxofuran-2-acetate <=> 2-Oxo-2,3-dihydrofuran-5-acetate. 2-Carboxy-2,5-dihydro-5-oxofuran-2-acetate <=> 2-Oxo-2,3-dihydrofuran-5-acetate + CO2 (R03470, EC 4.1.1.44). Catalysed by 4-carboxymuconolactone decarboxylase: KR75_08715, KR75_04185, KR75_18470, KR75_20385, KR75_20095, KR75_20740.
Parapyruvate => Pyruvate. Parapyruvate <=> 2 Pyruvate (R00008, EC 4.1.3.17). Catalysed by 4-hydroxy-4-methyl-2-oxoglutarate aldolase: KR75_07870.
4-Hydroxybenzoate <=> 3,4-Dihydroxybenzoate. 4-Hydroxybenzoate + Oxygen + NADPH + H+ <=> 3,4-Dihydroxybenzoate + NADP+ + H2O (R01298, EC 1.14.13.2). Catalysed by p-hydroxybenzoate 3-monooxygenase: KR75_11605.
3-Hydroxypimeloyl-CoA => 3-Oxopimeloyl-CoA. 3-Hydroxypimeloyl-CoA + NAD+ <=> 3-Oxopimeloyl-CoA + NADH + H+ (R05305, EC 1.1.1.35). Catalysed by 3-hydroxyacyl-CoA dehydrogenase / enoyl-CoA hydratase / 3-hydroxybutyryl-CoA epimerase: KR75_01160; 3-hydroxyacyl-CoA dehydrogenase / enoyl-CoA hydratase / 3-hydroxybutyryl-CoA epimerase / enoyl-CoA isomerase: KR75_09235.
3-Oxopimeloyl-CoA => Glutaryl-CoA. 3-Oxopimeloyl-CoA + CoA <=> Glutaryl-CoA + Acetyl-CoA (R05586, EC 2.3.1.16). Catalysed by acetyl-CoA acyltransferase: fadA, fadI.
Crotonoyl-CoA => (S)-3-Hydroxybutanoyl-CoA. (S)-3-Hydroxybutanoyl-CoA <=> Crotonoyl-CoA + H2O (R03026, EC 4.2.1.17). Catalysed by enoyl-CoA hydratase: KR75_19700; 3-hydroxyacyl-CoA dehydrogenase / enoyl-CoA hydratase / 3-hydroxybutyryl-CoA epimerase: KR75_01160; 3-hydroxyacyl-CoA dehydrogenase / enoyl-CoA hydratase / 3-hydroxybutyryl-CoA epimerase / enoyl-CoA isomerase: KR75_09235.
(S)-3-Hydroxybutanoyl-CoA => Acetoacetyl-CoA. (S)-3-Hydroxybutanoyl-CoA + NADP+ <=> Acetoacetyl-CoA + NADPH + H+ (R01976, EC 1.1.1.157). Catalysed by 3-hydroxybutyryl-CoA dehydrogenase: KR75_23140, KR75_19710.
Acetoacetyl-CoA => Acetyl-CoA. 2 Acetyl-CoA <=> CoA + Acetoacetyl-CoA (R00238, EC 2.3.1.16, 2.3.1.9). Catalysed by acetyl-CoA C-acetyltransferase: KR75_23135, KR75_03925, KR75_19815; acetyl-CoA acyltransferase: fadA, fadI.
Glutaconyl-1-CoA => Crotonoyl-CoA. Glutaconyl-1-CoA <=> Crotonoyl-CoA + CO2 (R03028, EC 1.3.8.6, 7.2.4.5). Catalysed by carboxybiotin decarboxylase: KR75_05720.
(1E)-4-Oxobut-1-ene-1,2,4-tricarboxylate => 4-Carboxy-4-hydroxy-2-oxoadipate. 4-Carboxy-4-hydroxy-2-oxoadipate <=> (1E)-4-Oxobut-1-ene-1,2,4-tricarboxylate + H2O (R04478, EC 4.2.1.83). Catalysed by 4-oxalomesaconate hydratase: KR75_07875.
4-Carboxy-4-hydroxy-2-oxoadipate <=> Oxaloacetate + Pyruvate (R00350, EC 4.1.3.17). Catalysed by 4-hydroxy-4-methyl-2-oxoglutarate aldolase: KR75_07870.
(1E)-4-Oxobut-1-ene-1,2,4-tricarboxylate <=> (1E,3E)-4-Hydroxybuta-1,3-diene-1,2,4-tricarboxylate (R07839, EC 5.3.2.8). Catalysed by 4-oxalomesaconate tautomerase: KR75_07865.
Benzoate => (1R,6S)-1,6-Dihydroxycyclohexa-2,4-diene-1-carboxylate. Benzoate + NADH + H+ + Oxygen <=> (1R,6S)-1,6-Dihydroxycyclohexa-2,4-diene-1-carboxylate + NAD+ (R05621, EC 1.14.12.10). Catalysed by benzoate/toluate 1,2-dioxygenase subunit alpha: KR75_22160; benzoate/toluate 1,2-dioxygenase subunit beta: KR75_22155; benzoate/toluate 1,2-dioxygenase reductase component: KR75_22150.
(1R,6S)-1,6-Dihydroxycyclohexa-2,4-diene-1-carboxylate => Catechol. (1R,6S)-1,6-Dihydroxycyclohexa-2,4-diene-1-carboxylate + NAD+ <=> Catechol + NADH + CO2 + H+ (R00813, EC 1.3.1.25). Catalysed by dihydroxycyclohexadiene carboxylate dehydrogenase: benD (KR75_22145).
Benzoate => (1R,6S)-1,6-Dihydroxycyclohexa-2,4-diene-1-carboxylate. Benzoate + NADPH + H+ + Oxygen <=> (1R,6S)-1,6-Dihydroxycyclohexa-2,4-diene-1-carboxylate + NADP+ (R05622, EC 1.14.12.10). Catalysed by benzoate/toluate 1,2-dioxygenase subunit alpha: KR75_22160; benzoate/toluate 1,2-dioxygenase subunit beta: KR75_22155; benzoate/toluate 1,2-dioxygenase reductase component: KR75_22150.
2,6-Dihydroxybenzoate => Resorcinol. 2,6-Dihydroxybenzoate <=> Resorcinol + CO2 (R11353, EC 4.1.1.103). Catalysed by gamma-resorcylate decarboxylase: KR75_23450, KR75_08920.

Name of this pathway: Benzoate degradation - Klebsiella variicola DX120E
KEGG pathway kvd00362
Class: Metabolism > Xenobiotics biodegradation and metabolism

[Modules complete in this genome]
Benzoate degradation, benzoate => catechol / methylbenzoate => methylcatechol (M00551)
Catechol ortho-cleavage, catechol => 3-oxoadipate (M00568)
